1349827.3 (emmamglass/reconstructor): Fructose and mannose metabolism
Organism: Campylobacter jejuni subsp. jejuni M129
7 reactions and 10 genes.
The model file names no subsystems; reactions are grouped by the subsystem or pathway that their identifiers have in BiGG, VMH, KEGG or MetaCyc, so a group may be only a fragment of its pathway.
Gene identifiers with a prefix, such as ful:C4N20_04100, appear to be sequence matches in KEGG and can belong to other species.

1. Mannose-1-Phosphate Guanylyltransferase (rxn33633_c), EC 2.7.7.13
   GTP + D-Mannose1-phosphate -> PPi + GDP-mannose  (cytosol)
   Genes: ful:C4N20_04100 or nmr:Nmar_0541

2. GDP-6-deoxy-D-mannose:NADP+ 4-oxidoreductase (rxn02440_c), EC 1.1.1.187, 1.1.1.281
   GDP-D-rhamnose + NADP <-> GDP-4-dehydro-D-rhamnose + NADPH + H+  (cytosol)
   Genes: cjj:CJJ81176_1426

3. GDP-6-deoxy-D-mannose:NAD+ 4-oxidoreductase (rxn02438_c), EC 1.1.1.187, 1.1.1.281
   NAD + GDP-D-rhamnose <-> NADH + H+ + GDP-4-dehydro-D-rhamnose  (cytosol)
   Genes: cjj:CJJ81176_1426

4. GDP-L-fucose synthase (rxn32399_c), EC 1.1.1.271
   NADPH + H+ + GDP-4-dehydro-D-rhamnose <-> GDP-L-fucose + NADP  (cytosol)
   Genes: cjer:H730_08155

5. D-Allose-6-Phosphate Aldose-Ketose-Isomerase (rxn08113_c), EC 5.3.1.-
   D-Allose 6-phosphate <-> Allulose 6-phosphate  (cytosol)
   Genes: cje:Cj0925 or hor:Hore_17930 or tit:Thit_0129 or pcay:FRD00_24375

6. D-Fructose 1-phosphate D-glyceraldehyde-3-phosphate-lyase (rxn38459_c), EC 4.1.2.13
   D-fructose-1-phosphate <-> D-Glyceraldehyde + Glycerone-phosphate  (cytosol)
   Genes: cje:Cj0597

7. D-Mannose 6-phosphate 1,6-phosphomutase (rxn32754_c), EC 5.4.2.8
   D-Mannose1-phosphate <-> D-mannose-6-phosphate  (cytosol)
   Genes: cjl:PJ17_07405

Genes: ful:C4N20_04100, nmr:Nmar_0541, cjj:CJJ81176_1426, cje:Cj0925, hor:Hore_17930, tit:Thit_0129, pcay:FRD00_24375, cje:Cj0597, cjer:H730_08155, cjl:PJ17_07405